One subsystem of EMBL GEMs Mycobacterium diernhoferi Bard, a genome-scale metabolic model of Mycobacterium diernhoferi Bard: 4 reactions and 6 genes.
The model file names no subsystems; reactions are grouped by the subsystem or pathway that their identifiers have in BiGG, VMH, KEGG or MetaCyc, so a group may be only a fragment of its pathway.

- Glycolate + O2 => Glyoxylate + Hydrogen peroxide in the cytosol. Glycolate oxidase (EC 1.1.3.15), encoded by WP_073854399.1 or WP_073858346.1.
- Glyoxylate + H2O + NAD+ => 2 H+ + NADH + Oxalate in the cytosol. Glyoxylate oxidase, encoded by WP_073856402.1 or WP_073859058.1.
- Glyoxylate + H2O + O2 => H+ + Hydrogen peroxide + Oxalate in the cytosol. Glyoxylate dehydrogenase (EC 1.2.3.5), encoded by WP_073856206.1.
- Glycine + H2O + O2 => Glyoxylate + Hydrogen peroxide + Ammonium in the cytosol. Glycine oxidase (EC 1.4.3.19, 1.4.3.3), encoded by WP_073859684.1.

Subsystem: Glyoxylate and dicarboxylate metabolism